One subsystem of AGORA2 Salmonella enterica subsp enterica serovar Newport str CVM 21550, a genome-scale metabolic model of Salmonella enterica subsp enterica serovar Newport str CVM 21550, version 2.01: 11 reactions and 8 genes.

1. N-Acetyl-D-galactosaminyl-(N-acetylneuraminyl)-D-galactosyl-D-glucosylceramide Hydrolase
   N-Acetyl-D-galactosaminyl-1,4-beta-N-acetylneuraminyl-2,3-alpha-D- galactosyl-1,4-beta-D-glucosylceramide + H2O <=> N-acetylneuraminate + GA2  (cytosol)
   Genes: SEEN550_RS24520

2. (N-Acetylneuraminyl)-D-galactosyl-D-glucosylceramide hydrolase
   beta-D-Galactosyl-1,4-beta-D-glucosylceramide + N-acetylneuraminate <=> alpha-N-acetylneuraminosyl-(2->3)-beta-D-galactosyl-(1->4)-beta-D-glucosylceramide(1-) + H2O  (cytosol)
   Genes: SEEN550_RS24520

3. Phosphatidate Phosphatase, EC 3.1.3.4
   ceramide 1-phosphate(2-) + H2O => N-acylsphingosine + phosphate  (cytosol)
   Genes: WP_000840121.1

4. Sphingomyelin Synthase (Homo Sapiens)
   N-acylsphingosine + Phosphatidylcholine => diglyceride + sphingomyelin betaine  (cytosol)
   Genes: WP_000458894.1

5. Sphingomyelin Phosphodiesterase, EC 3.1.4.12
   H2O + sphingomyelin betaine => choline phosphate(1-) + N-acylsphingosine + H+  (cytosol)
   Genes: SEEN550_RS21005

6. S-Adenosyl-L-Methionine:Phosphodimethylethanolamine N-Methyltransferase, EC 2.1.1.103
   Phosphodimethylethanolamine + S-Adenosyl-L-methionine <=> S-Adenosyl-L-homocysteine + choline phosphate(1-)  (cytosol)
   Genes: WP_000138967.1

7. S-Adenosyl-L-Methionine:Methylethanolamine Phosphate N-Methyltransferase, EC 2.1.1.103
   N-methylethanolaminium phosphate(1-) + S-Adenosyl-L-methionine <=> Phosphodimethylethanolamine + S-Adenosyl-L-homocysteine + 2 H+  (cytosol)
   Genes: WP_000138967.1

8. Phosphatidate Phosphatase, EC 3.1.3.4
   H2O + sphingosine 1-phosphate(1-) => phosphate + sphingosine(1+)  (cytosol)
   Genes: WP_000840121.1

9. Sialidase, Cytosol (Neu2)
   N-acetylneuraminosyl-D-galactosyl-N-acetyl-D-galactosaminyl-(N-acetylneuraminosyl)-D-galactosyl-D-glucosylceramide dianion + H2O => N-acetylneuraminate + ganglioside GM1  (cytosol)
   Genes: SEEN550_RS24520

10. Serine C-Palmitoyltransferase, EC 2.3.1.50
   H+ + Palmitoyl-CoA (n-C16:0CoA) + L-serine => (2S)-1-hydroxy-3-oxooctadecan-2-aminium + CO2 + CoA  (cytosol)
   Genes: WP_001292799.1 or WP_000149714.1 or WP_000867323.1

11. 3-Sn-Phosphatidate Phosphohydrolase Sphingolipid Metabolism, EC 3.1.3.4
   H2O + (2S,3R)-2-azaniumyl-3-hydroxyoctadecyl phosphate => phosphate + sphinganine(1+)  (cytosol)
   Genes: WP_000840121.1

Subsystem: Sphingolipid metabolism